Pathway: Histidine metabolism - Campylobacter fetus subsp. venerealis 97/608
KEGG pathway cfx00340
Organism: Campylobacter fetus subsp. venerealis 97/608 (Prokaryotes > Bacteria > Campylobacterota > Campylobacter)
Projected from a reference pathway through KEGG orthologs, so not all of it need apply to this organism.
Class: Metabolism > Amino acid metabolism

Histidine biosynthesis, PRPP => histidine (module M00026, complete in this genome)
1) 5-Phospho-alpha-D-ribose 1-diphosphate <=> 1-(5-Phospho-D-ribosyl)-ATP. 1-(5-Phospho-D-ribosyl)-ATP + Diphosphate <=> ATP + 5-Phospho-alpha-D-ribose 1-diphosphate (R01071, EC 2.4.2.17). Catalysed by ATP phosphoribosyltransferase: hisG (CFV97608_1203).
2) 1-(5-Phospho-D-ribosyl)-ATP => Phosphoribosyl-AMP. 1-(5-Phospho-D-ribosyl)-ATP + H2O <=> Phosphoribosyl-AMP + Diphosphate (R04035, EC 3.6.1.31). Catalysed by phosphoribosyl-AMP cyclohydrolase / phosphoribosyl-ATP pyrophosphohydrolase: hisIE (CFV97608_0303).
3) Phosphoribosyl-AMP => 5-(5-Phospho-D-ribosylaminoformimino)-1-(5-phosphoribosyl)-imidazole-4-carboxamide. Phosphoribosyl-AMP + H2O <=> 5-(5-Phospho-D-ribosylaminoformimino)-1-(5-phosphoribosyl)-imidazole-4-carboxamide (R04037, EC 3.5.4.19). Catalysed by phosphoribosyl-AMP cyclohydrolase / phosphoribosyl-ATP pyrophosphohydrolase: hisIE.
4) 5-(5-Phospho-D-ribosylaminoformimino)-1-(5-phosphoribosyl)-imidazole-4-carboxamide <=> N-(5'-Phospho-D-1'-ribulosylformimino)-5-amino-1-(5''-phospho-D-ribosyl)-4-imidazolecarboxamide (R04640, EC 5.3.1.16). Catalysed by phosphoribosylformimino-5-aminoimidazole carboxamide ribotide isomerase: hisA (CFV97608_1490).
5) N-(5'-Phospho-D-1'-ribulosylformimino)-5-amino-1-(5''-phospho-D-ribosyl)-4-imidazolecarboxamide => D-erythro-1-(Imidazol-4-yl)glycerol 3-phosphate. N-(5'-Phospho-D-1'-ribulosylformimino)-5-amino-1-(5''-phospho-D-ribosyl)-4-imidazolecarboxamide + L-Glutamine <=> D-erythro-1-(Imidazol-4-yl)glycerol 3-phosphate + 1-(5'-Phosphoribosyl)-5-amino-4-imidazolecarboxamide + L-Glutamate (R04558, EC 4.3.2.10). Catalysed by imidazole glycerol-phosphate synthase subunit HisF: hisF (CFV97608_1977); imidazole glycerol-phosphate synthase subunit HisH: hisH (CFV97608_1491).
6) D-erythro-1-(Imidazol-4-yl)glycerol 3-phosphate => 3-(Imidazol-4-yl)-2-oxopropyl phosphate. D-erythro-1-(Imidazol-4-yl)glycerol 3-phosphate <=> 3-(Imidazol-4-yl)-2-oxopropyl phosphate + H2O (R03457, EC 4.2.1.19). Catalysed by imidazoleglycerol-phosphate dehydratase: hisB (CFV97608_1241).
7) 3-(Imidazol-4-yl)-2-oxopropyl phosphate <=> L-Histidinol phosphate. L-Histidinol phosphate + 2-Oxoglutarate <=> 3-(Imidazol-4-yl)-2-oxopropyl phosphate + L-Glutamate (R03243, EC 2.6.1.9). Catalysed by histidinol-phosphate aminotransferase: hisC (CFV97608_0270).
8) L-Histidinol phosphate => L-Histidinol. L-Histidinol phosphate + H2O <=> L-Histidinol + Orthophosphate (R03013, EC 3.1.3.15). Catalysed by histidinol-phosphatase (PHP family): hisJ (CFV97608_1108).
9) L-Histidinol => L-Histidinal. L-Histidinol + NAD+ <=> L-Histidinal + NADH + H+ (R03012, EC 1.1.1.23). Catalysed by histidinol dehydrogenase: hisD (CFV97608_0563).
10) L-Histidinal => L-Histidine. L-Histidinal + H2O + NAD+ <=> L-Histidine + NADH + H+ (R01163, EC 1.1.1.23). Catalysed by histidinol dehydrogenase: hisD.

Further reactions
* L-Histidine => Urocanate. L-Histidine <=> Urocanate + Ammonia (R01168, EC 4.3.1.3). Catalysed by histidine ammonia-lyase: CFV97608_0135.

Modules complete in this genome
* Histidine biosynthesis, PRPP => histidine (M00026)
